One subsystem of GCA_900106755.1 (dienerlab/2026_strain_course), a genome-scale metabolic model of an organism or community that the file does not name: 7 reactions and 5 genes.

reaction | equation | compartment | EC | gene rule | PMID
D-glucuronate aldose-ketose-isomerase | Glucuronate ⇌ D-Fructuronate | cytosol | 5.3.1.12 | FNNN01000011_1_135 | -
D-glucuronate aldose-ketose-isomerase | beta-D-Glucuronic acid ⇌ D-Fructuronate | cytosol | 5.3.1.12 | FNNN01000011_1_135 | -
rxn05122 | H2O + Digalacturonate → 2 D-Galacturonate | cytosol | 3.2.1.67 | FNNN01000001_1_10 or FNNN01000001_1_61 or FNNN01000001_1_86 or FNNN01000003_1_26 | -
D-Galacturonate aldose-ketose-isomerase | D-Galacturonate ⇌ D-Tagaturonate | cytosol | 5.3.1.12 | FNNN01000011_1_135 | -
D-Galacturonate aldose-ketose-isomerase | galacturonate ⇌ D-Tagaturonate | cytosol | 5.3.1.12 | FNNN01000011_1_135 | -
R07413 | H2O + Digalacturonate → 2 galacturonate | cytosol | 3.2.1.67 | FNNN01000001_1_10 or FNNN01000001_1_61 or FNNN01000001_1_86 or FNNN01000003_1_26 | -
galacturonan 1,4-alpha-galacturonidase | 2 H2O + 1-4-alpha-D-galacturonosyl → 3 D-Galacturonate | cytosol | 3.2.1.67 | FNNN01000001_1_10 or FNNN01000001_1_61 or FNNN01000001_1_86 or FNNN01000003_1_26 | -

Subsystem: pectin degradation II